One subsystem of Selenomonas_5 (cgj-tang/MAMBO_MCMC_run), a genome-scale metabolic model of an organism or community that the file does not name: 7 reactions and 4 genes.
The model file names no subsystems; reactions are grouped by the subsystem or pathway that their identifiers have in BiGG, VMH, KEGG or MetaCyc, so a group may be only a fragment of its pathway.

- NADP + 5-Amino-6--5-phosphoribitylaminouracil <-> NADPH + H+ + 5-Amino-6--5-phosphoribosylaminouracil in the cytosol_0. 5-amino-6-(5-phosphoribitylamino)uracil:NADP+ 1'-oxidoreductase (EC 1.1.1.193), encoded by kb|g.2532.peg.1448.
- ATP + Riboflavin <-> ADP + FMN in the cytosol_0. ATP:riboflavin 5'-phosphotransferase (EC 2.7.1.26), encoded by (kb|g.2532.peg.664) and (kb|g.2532.peg.664).
- ATP + FMN -> PPi + FAD in the cytosol_0. ATP:FMN adenylyltransferase (EC 2.7.7.2), encoded by (kb|g.2532.peg.664) and (kb|g.2532.peg.664).
- 3 H2O + GTP -> PPi + Formate + H+ + 2,5-Diamino-6-(5'-phosphoribosylamino)-4-pyrimidineone in the cytosol_0. GTP 7,8-8,9-dihydrolase (pyrophosphate-forming) (EC 3.5.4.25), encoded by kb|g.2532.peg.1013.
- H2O + H+ + 2,5-Diamino-6-(5'-phosphoribosylamino)-4-pyrimidineone -> NH3 + 5-Amino-6--5-phosphoribosylaminouracil in the cytosol_0. 2,5-Diamino-6-hydroxy-4-(5-phosphoribosylamino)-pyrimidine (EC 3.5.4.26), encoded by (kb|g.2532.peg.1448) and (kb|g.2532.peg.1448).
- D-Ribulose5-phosphate -> Formate + H+ + 3-4-dihydroxy-2-butanone4-phosphate in the cytosol_0. 3,4-Dihydroxy-2-butanone 4-phosphate synthase (EC 4.1.99.12), encoded by unknown gene and (kb|g.2532.peg.1013).
- 4--1-D-Ribitylamino-5-aminouracil + 3-4-dihydroxy-2-butanone4-phosphate <-> 2 H2O + Phosphate + H+ + 6-7-Dimethyl-8--1-D-ribityllumazine in the cytosol_0. 6,7-Dimethyl-8-(1-D-ribityl)lumazine:6,7-dimethyl-8-(1-D-ribityl) (EC 2.5.1.78), encoded by kb|g.2532.peg.1952.

Genes: kb|g.2532.peg.1448, kb|g.2532.peg.664, kb|g.2532.peg.1013, kb|g.2532.peg.1952

Subsystem: Riboflavin metabolism